Organism: Mus musculus
Category: Metabolic
Propagated by homology from PW024285

## Reactions among these elements
1. Dihydroxyacetone phosphate + NADH => Glycerol 3-phosphate + NAD; catalysed by Glycerol-3-phosphate dehydrogenase [NAD(+)], cytoplasmic (Gpd1)
2. Erucoyl-CoA + Glycerol 3-phosphate => Coenzyme A + LysoPA(22:1(13Z)/0:0); catalysed by Glycerol-3-phosphate acyltransferase (Gpam)
3. LysoPA(22:1(13Z)/0:0) + Tetradecanoyl-CoA  => Coenzyme A + PA(22:1(13Z)/14:0); catalysed by 1-Acyl-sn-glycerol-3-phosphate acyltransferase
4. PA(22:1(13Z)/14:0) + Water => DG(22:1(13Z)/14:0/0:0) + Phosphate; catalysed by Phosphatidate phosphatase
5. DG(22:1(13Z)/14:0/0:0) + Eicosapentaenoyl-CoA => TG(22:1(13Z)/14:0/20:5(5Z,8Z,11Z,14Z,17Z)) + Coenzyme A; catalysed by Diacylglycerol O-acyltransferase

## Proteins
Glycerol-3-phosphate dehydrogenase [NAD(+)], cytoplasmic (Gpd1, P13707); Glycerol-3-phosphate dehydrogenase [NAD(+)], cytoplasmic (Gpd1, Q5DTS5); Glycerol-3-phosphate acyltransferase; 1-acyl-sn-glycerol-3-phosphate acyltransferase

## Genes in the diagram
Gpam, Agpat1, Lpin1, Dgat1

## Metabolites
Coenzyme A; DG(22:1(13Z)/14:0/0:0); Dihydroxyacetone phosphate; Eicosapentaenoyl-CoA; Erucoyl-CoA; Glycerol 3-phosphate; Hydrogen Ion; LysoPA(22:1(13Z)/0:0); NAD; NADH; PA(22:1(13Z)/14:0); Phosphate; Tetradecanoyl-CoA ; TG(22:1(13Z)/14:0/20:5(5Z,8Z,11Z,14Z,17Z)); Water

## Description
A triglyceride (TG, triacylglycerol, TAG, or triacylglyceride) is an ester derived from glycerol and three fatty acids. Triglycerides are the main constituents of body fat in humans and other animals, as well as vegetable fat. They are also present in the blood to enable the bidirectional transference of adipose fat and blood glucose from the liver, and are a major component of human skin oils. (Wikipedia) De novo biosynthesis of triglycerides is also known as the phosphatidic acid pathway, and it is mainly associated with the liver and adipose tissue. All membrane-localized enzymes are coloured dark green in the image. First, dihydroxyacetone phosphate (or glycerone phosphate) from glycolysis is used by the cytosolic enzyme glycerol-3-phosphate dehydrogenase [NAD(+)] to synthesize sn-glycerol 3-phosphate. Second, the mitochondrial outer membrane enzyme glycerol-3-phosphate acyltransferase esterifies an acyl-group to the sn-1 position of sn-glycerol 3-phosphate to form 1-acyl-sn-glycerol 3-phosphate (lysophosphatidic acid or LPA). The next three steps are localized to the endoplasmic reticulum membrane. The enzyme 1-acyl-sn-glycerol-3-phosphate acyltransferase converts LPA into phosphatidic acid (1,2-diacyl-sn-glycerol 3-phosphate) by esterifying an acyl-group to the sn-2 position of the glycerol backbone. Next, magnesium-dependent phosphatidate phosphatase catalyzes the conversion of phosphatidic acid into diacylglycerol. Last, the enzyme diacylglycerol O-acyltransferase synthesizes triacylglycerol from diacylglycerol and a fatty acyl-CoA.

Pathway: De Novo Triacylglycerol Biosynthesis TG(22:1(13Z)/14:0/20:5(5Z,8Z,11Z,14Z,17Z)) (PW138441)